AGORA2 Campylobacter coli LMG 9854: Reactions with no subsystem
Organism: Campylobacter coli LMG 9854
21 reactions and 8 genes.

reaction | equation | compartment | EC | gene rule | PMID
ATP synthase (four protons for one ATP), periplasmatic | ADP [cytosol] + 4 H+ [periplasm] + phosphate [cytosol] → ATP [cytosol] + H2O [cytosol] + 3 H+ [cytosol] | several | - | - | -
cytochrome oxidase bd (ubiquinol-8: 2 protons), periplasmatic | 2 H+ [cytosol] + 0.5 O2 [cytosol] + Ubiquinol-8 [cytosol] → H2O [cytosol] + 2 H+ [periplasm] + Ubiquinone-8 [cytosol] | several | - | - | -
flavin reductase (NAD) | H+ + NADH + Riboflavin → NAD+ + Reduced riboflavin | cytosol | 1.5.1.36, 1.5.1.41 | CCO75_RS04870 | -
hydrogenase (ubiquinone-8: 2 protons), periplasmatic | Hydrogen [cytosol] + 2 H+ [cytosol] + Ubiquinone-8 [cytosol] → 2 H+ [periplasm] + Ubiquinol-8 [cytosol] | several | - | - | -
NADH dehydrogenase (ubiquinone-8 & 3.5 protons), periplasmatic | 4.5 H+ [cytosol] + NADH [cytosol] + Ubiquinone-8 [cytosol] → 3.5 H+ [periplasm] + NAD+ [cytosol] + Ubiquinol-8 [cytosol] | several | - | - | -
Respiratory nitrate reductase, periplasmic (Ubiquinol), periplasmatic | Nitrate [periplasm] + Ubiquinol-8 [cytosol] → H2O [periplasm] + Nitrite [periplasm] + Ubiquinone-8 [cytosol] | several | - | - | -
Ammonia-forming cytochrome c nitrite reductase, periplasmic (Menaquinol), periplasmatic | 2 H+ [periplasm] + 3 Menaquinol 8 [cytosol] + Nitrite [periplasm] → 2 H2O [periplasm] + 3 Menaquinone 8 [cytosol] + Ammonium [periplasm] | several | - | - | -
Hydrogenase (menaquinone8: 2 protons), periplasmatic | Hydrogen [cytosol] + 2 H+ [cytosol] + Menaquinone 8 [cytosol] → 2 H+ [periplasm] + Menaquinol 8 [cytosol] | several | - | - | -
Cytochrome oxidase, proton pump (Menaquinol), periplasmatic | 4 H+ [cytosol] + Menaquinol 8 [cytosol] + 0.5 O2 [cytosol] → H2O [cytosol] + 4 H+ [periplasm] + Menaquinone 8 [cytosol] | several | - | - | -
bio1 | 0.0030965 10-Formyltetrahydrofolate + 0.0030965 2-Demethylmenaquinone 8 + 0.0030965 5-Methyltetrahydrofolate + 0.0030965 acyl carrier protein + 0.025011 Peptidoglycan polymer (n subunits) + 0.0030965 Adenosylcobalamin + 0.42793 L-alanine + 0.0030965 S-Adenosyl-L-methionine + 0.2467 L-arginine + 0.20083 L-asparagine + 0.20083 L-aspartate + 40.1102 ATP + 0.0030965 calcium(2+) + 0.0030965 Chloride + 0.010648 cardiolipin (tetraoctadecanoyl, n-C18:0) + 0.010648 cardiolipin (14-methyl-hexadecanoyl, anteiso-C17) + 0.010648 cardiolipin (15-methyl-hexadecanoyl, iso-C17) + 0.0030965 CoA + 0.0030965 Co2+ + 0.025011 core oligosaccharide lipid A + 0.084104 CTP + 0.0030965 Cu2+ + 0.076147 L-cysteine + 0.022017 dATP + 0.010031 dCTP + 0.010031 dGTP + DNA replication + 0.02504 dTDP-L-rhamnose + 0.022017 dTTP + 0.0030965 FAD + 0.0030965 Fe2+ + 0.0030965 Fe3+ + 0.21909 L-glutamine + 0.21909 L-glutamate + 0.50987 Glycine + 0.0030965 Reduced glutathione + 0.13541 GTP + 35.5403 H2O + 0.079264 L-histidine + 0.2418 L-isoleucine + 0.0030965 potassium + 0.02504 KDO(2)-lipid IV(A) with laurate + 0.37539 L-leucine + 0.28544 L-lysine + 0.1278 L-methionine + 0.0030965 magnesium + 0.0030965 Mn2+ + 0.0030965 Menaquinone 8 + 0.0030965 NAD+ + 0.0030965 NADP+ + 0.010648 phosphatidylethanolamine (dioctadecanoyl, n-C18:0) + 0.010648 Phosphatidylethanolamine (14-methyl-hexadecanoyl, anteiso-C17) + 0.010648 Phosphatidylethanolamine (15-methyl-hexadecanoyl, iso-C17) + 0.010648 Phosphatidylglycerol (dioctadecanoyl, n-C18:0) + 0.010648 Phosphatidylglycerol (14-methyl-hexadecanoyl, anteiso-C17) + 0.010648 Phosphatidylglycerol (15-methyl-hexadecanoyl, iso-C17) + 0.15452 L-phenylalanine + 0.0030965 Protoheme + 0.18435 L-proline + Protein biosynthesis + 0.0030965 Putrescine + 0.0030965 Pyridoxal 5-phosphate + 0.0030965 Ubiquinone-8 + 0.0030965 Riboflavin + RNA transcription + 0.17946 L-serine + 0.0030965 Siroheme + 0.0030965 sulfate + 0.0030965 Spermidine + 0.0030965 5,6,7,8-Tetrahydrofolate + 0.0030965 Thiamine diphosphate + 0.21107 L-threonine + 0.047202 L-tryptophan + 0.12068 L-tyrosine + 0.025011 Undecaprenyl diphosphate + 0.090832 UTP + 0.35223 L-valine + 0.0030965 Zinc → 0.025011 Peptidoglycan polymer (n-1 subunits) + 40 ADP + 0.0030965 apoprotein + Produced biomass + 0.0030965 Cobinamide + 0.0030965 5,6-Dimethylbenzimidazole + 40 H+ + 39.9969 phosphate + 0.48461 Diphosphate | cytosol | - | - | -
cytochrome oxidase bd (menaquinol-8: 2 protons), periplasmatic | 2 H+ [cytosol] + Menaquinol 8 [cytosol] + 0.5 O2 [cytosol] → H2O [cytosol] + 2 H+ [periplasm] + Menaquinone 8 [cytosol] | several | - | - | -
Dimethyl sulfoxide reductase (Menaquinol), periplasmatic | Dimethyl sulfoxide [periplasm] + Menaquinol 8 [cytosol] → Dimethyl sulfide [periplasm] + H2O [periplasm] + Menaquinone 8 [cytosol] | several | - | - | -
Respiratory nitrate reductase, periplasmic (Menaquinol), periplasmatic | Menaquinol 8 [cytosol] + Nitrate [periplasm] → H2O [periplasm] + Menaquinone 8 [cytosol] + Nitrite [periplasm] | several | - | - | -
Ammonia-forming cytochrome c nitrite reductase, periplasmic (Ubiquinol), periplasmatic | 2 H+ [periplasm] + Nitrite [periplasm] + 3 Ubiquinol-8 [cytosol] → 2 H2O [periplasm] + Ammonium [periplasm] + 3 Ubiquinone-8 [cytosol] | several | - | - | -
Trimethylamine N-oxide reductase menaquinol 8 (extracellular) irreversible, periplasmatic | H+ [periplasm] + Menaquinol 8 [cytosol] + Trimethylamine N-oxide [periplasm] → H2O [periplasm] + Menaquinone 8 [cytosol] + trimethylamine [periplasm] | several | - | - | -
Trimethylamine N-oxide reductase demethylmenaquinol 8 (extracellular), periplasmatic | 2-Demethylmenaquinol 8 [cytosol] + H+ [periplasm] + Trimethylamine N-oxide [periplasm] ⇌ 2-Demethylmenaquinone 8 [cytosol] + H2O [periplasm] + trimethylamine [periplasm] | several | - | - | -
Hydrogenase (Demethylmenaquinone-8: 2 protons) | 2-Demethylmenaquinone 8 + Hydrogen → 2-Demethylmenaquinol 8 | cytosol | 1.12.99.6 | unknown gene and CCO75_RS04965 | -
Dimethyl sulfoxide reductase (2-demethylmenaquinone), periplasmatic | 2-Demethylmenaquinol 8 [cytosol] + Dimethyl sulfoxide [periplasm] → 2-Demethylmenaquinone 8 [cytosol] + Dimethyl sulfide [periplasm] + H2O [periplasm] | several | - | - | -
sn-glycerol 3-phosphate:quinone oxidoreductase | Glycerol 3-phosphate + Chinone ⇌ Dihydroxyacetone phosphate + Hydroquinone | cytosol | - | FOC43_RS01685 | -
cytochrome-c oxidase (2 protons) | 2 Ferrocytochrome C + 2 H+ + 0.5 O2 → 2 Ferricytochrome c + H2O | cytosol | 1.9.3.1 | CCO75_RS03450 or CCO75_RS03455 or CCO75_RS03460 or CCO75_RS03465 | -
Cytochrome c nitrite reductase | 6 Ferricytochrome c + 2 H2O + Ammonium ⇌ 6 Ferrocytochrome C + 8 H+ + Nitrite | cytosol | 1.7.2.2 | CCO75_RS05190 | -